5-aminoimidazole ribonucleotide biosynthesis I in Coprobacillus cateniformis
Subsystem of Generated by homology with MetaCyc database (JunGeng/Microbiota-D3), a genome-scale metabolic model of Coprobacillus cateniformis. It holds 4 reactions and 5 genes.

1. phosphoribosylaminemdashglycine ligase;phosphoribosylglycinamidine synthetase;phosphoribosylglycinamide ligase (GLYRIBONUCSYN-RXN), EC 6.3.4.13
   5-phospho-beta-D-ribosylamine + ATP + glycine -> N1-(5-phospho-beta-D-ribosyl)glycinamide + ADP + H+ + phosphate  (system)
   Genes: purD [WP_008788065.1]

2. phosphoribosylglycinamide formyltransferase (GART-RXN), EC 2.1.2.2
   N1-(5-phospho-beta-D-ribosyl)glycinamide + FORMYL-THF-GLU-N <-> N2-formyl-N1-(5-phospho-beta-D-ribosyl)glycinamide + H+ + H4PteGlun  (system)
   Genes: purN [WP_008788062.1]

3. phosphoribosylformylglycinamidine cyclo-ligase;phosphoribosylformylglycinamide cyclo-ligase;phosphoribosylaminoimidazole synthetase (AIRS-RXN), EC 6.3.3.1
   2-(formamido)-N1-(5-phospho-beta-D-ribosyl)acetamidine + ATP -> 5-amino-1-(5-phospho-beta-D-ribosyl)imidazole + ADP + H+ + phosphate  (system)
   Genes: purM [WP_008788061.1]

4. amidophosphoribosyltransferase;phosphoribosylpyrophosphate amidotransferase (PRPPAMIDOTRANS-RXN), EC 2.4.2.14
   5-phospho-beta-D-ribosylamine + L-glutamate + diphosphate <-> L-glutamine + 5-phospho-alpha-D-ribose 1-diphosphate + H2O  (system)
   Genes: HMPREF0273_RS0111240 [WP_008789201.1] or purF [WP_017143733.1]